Clostridioides_9 (cgj-tang/MAMBO_MCMC_run): Nitrogen metabolism
Organism: an organism or community that the file does not name
4 reactions and 3 genes.
The model file names no subsystems; reactions are grouped by the subsystem or pathway that their identifiers have in BiGG, VMH, KEGG or MetaCyc, so a group may be only a fragment of its pathway.

1. ammonium-hydroxide:NADP+ oxidoreductase, EC 1.6.6.-, 1.7.1.15, 1.7.1.4
   3 NADH + 5 H+ + Nitrite -> 2 H2O + 3 NAD + NH3  (cytosol_0)
   Genes: (kb|g.3022.peg.1786) or (kb|g.3022.peg.1889)

2. Carbonic acid hydro-lyase, EC 4.2.1.1
   H+ + H2CO3 <-> H2O + CO2  (cytosol_0)
   Genes: kb|g.3022.peg.1632

3. ammonium-hydroxide:NAD(P)+ oxidoreductase, EC 1.7.1.4
   3 NADPH + 5 H+ + Nitrite -> 2 H2O + 3 NADP + NH3  (cytosol_0)
   Genes: (kb|g.3022.peg.1786) or (kb|g.3022.peg.1889)

4. carbamate hydro-lyase, EC 3.5.1.110, 4.2.1.104
   2 H+ + Carbamate <-> CO2 + NH3  (cytosol_0)
   Genes: unknown gene